Microbial metabolism in diverse environments - Mariniflexile rhizosphaerae (part 2 of 2)
KEGG pathway marf01120
Organism: Mariniflexile rhizosphaerae (Prokaryotes > Bacteria > Bacteroidota > Mariniflexile)
Projected from a reference pathway through KEGG orthologs, so not all of it need apply to this organism.

Further reactions:
  Acetaldehyde <=> Acetate. Acetaldehyde + NAD+ + H2O <=> Acetate + NADH + H+ (R00710, EC 1.2.1.3). Catalysed by aldehyde dehydrogenase (NAD+): CJ739_3644.
  Succinate + 2-Hydroxy-2,4-pentadienoate <=> 2-Hydroxy-6-oxonona-2,4-diene-1,9-dioate. 2-Hydroxy-2,4-pentadienoate + Succinate <=> 2-Hydroxy-6-oxonona-2,4-diene-1,9-dioate + H2O (R02603, EC 3.7.1.14). Catalysed by 2-hydroxy-6-oxonona-2,4-dienedioate hydrolase: CJ739_739.
  Fumarate + Acetoacetate <=> 4-Fumarylacetoacetate. Acetoacetate + Fumarate <=> 4-Fumarylacetoacetate + H2O (R01364, EC 3.7.1.2). Catalysed by fumarylacetoacetase: CJ739_3764.
  Pyruvate <=> Phosphoenolpyruvate. ATP + Pyruvate <=> ADP + Phosphoenolpyruvate (R00200, EC 2.7.1.40). Catalysed by pyruvate kinase: CJ739_1647.
  Pyruvate <=> Acetyl-CoA. Pyruvate + CoA + NAD+ <=> Acetyl-CoA + CO2 + NADH + H+ (R00209, EC 1.2.1.104). Catalysed by pyruvate dehydrogenase E1 component subunit alpha: CJ739_860; pyruvate dehydrogenase E1 component subunit beta: CJ739_2092; dihydrolipoyl dehydrogenase: CJ739_2942, CJ739_3955; pyruvate dehydrogenase E2 component (dihydrolipoyllysine-residue acetyltransferase): CJ739_859.
  Succinate semialdehyde <=> Succinate. Succinate semialdehyde + NAD+ + H2O <=> Succinate + NADH + H+ (R00713, EC 1.2.1.16). Catalysed by succinate-semialdehyde dehydrogenase / glutarate-semialdehyde dehydrogenase: CJ739_244.
  Succinate semialdehyde <=> Succinate. Succinate semialdehyde + NADP+ + H2O <=> Succinate + NADPH + H+ (R00714, EC 1.2.1.16, 1.2.1.79). Catalysed by succinate-semialdehyde dehydrogenase / glutarate-semialdehyde dehydrogenase: CJ739_244.
  (S)-3-Hydroxybutanoyl-CoA <=> Acetoacetyl-CoA. (S)-3-Hydroxybutanoyl-CoA + NADP+ <=> Acetoacetyl-CoA + NADPH + H+ (R01976, EC 1.1.1.157). Catalysed by 3-hydroxybutyryl-CoA dehydrogenase: CJ739_3961.
  L-Glutamate <=> L-Glutamine. 2 L-Glutamate + NADP+ <=> L-Glutamine + 2-Oxoglutarate + NADPH + H+ (R00114, EC 1.4.1.13). Catalysed by glutamate synthase (NADPH) large chain: CJ739_1815; glutamate synthase (NADPH) small chain: CJ739_1814.
  L-Glutamate <=> 2-Oxoglutarate. L-Glutamate + NAD+ + H2O <=> 2-Oxoglutarate + Ammonia + NADH + H+ (R00243, EC 1.4.1.2). Catalysed by glutamate dehydrogenase: CJ739_257.
  2-Oxoglutarate <=> Succinyl-CoA. 2-Oxoglutarate + CoA + NAD+ <=> Succinyl-CoA + CO2 + NADH + H+ (R08549, EC 1.2.1.105). Catalysed by 2-oxoglutarate dehydrogenase E1 component: CJ739_1909; dihydrolipoyl dehydrogenase: CJ739_2942, CJ739_3955; 2-oxoglutarate dehydrogenase E2 component (dihydrolipoamide succinyltransferase): CJ739_1910, CJ739_2741.
  L-Glutamate <=> L-Glutamyl-tRNA(Glu). tRNA(Glu) + L-Glutamate + ATP <=> L-Glutamyl-tRNA(Glu) + Diphosphate + AMP (R05578, EC 6.1.1.17). Catalysed by glutamyl-tRNA synthetase: CJ739_1521.
  L-Glutamyl-tRNA(Glu) <=> (S)-4-Amino-5-oxopentanoate. L-Glutamyl-tRNA(Glu) + NADPH + H+ <=> (S)-4-Amino-5-oxopentanoate + tRNA(Glu) + NADP+ (R04109, EC 1.2.1.70). Catalysed by glutamyl-tRNA reductase: CJ739_1408.
  (S)-4-Amino-5-oxopentanoate <=> 5-Aminolevulinate. 5-Aminolevulinate <=> (S)-4-Amino-5-oxopentanoate (R02272, EC 5.4.3.8). Catalysed by glutamate-1-semialdehyde 2,1-aminomutase: CJ739_2247.
  5-Aminolevulinate <=> Porphobilinogen. 2 5-Aminolevulinate <=> Porphobilinogen + 2 H2O (R00036, EC 4.2.1.24). Catalysed by porphobilinogen synthase: CJ739_1418.
  Porphobilinogen <=> Hydroxymethylbilane. 4 Porphobilinogen + H2O <=> Hydroxymethylbilane + 4 Ammonia (R00084, EC 2.5.1.61). Catalysed by hydroxymethylbilane synthase: CJ739_1409.
  Hydroxymethylbilane <=> Uroporphyrinogen III. Hydroxymethylbilane <=> Uroporphyrinogen III + H2O (R03165, EC 4.2.1.75). Catalysed by uroporphyrinogen-III synthase: CJ739_1161.
  Uroporphyrinogen III <=> Precorrin 2. 2 S-Adenosyl-L-methionine + Uroporphyrinogen III <=> 2 S-Adenosyl-L-homocysteine + Precorrin 2 (R03194, EC 2.1.1.107). Catalysed by uroporphyrin-III C-methyltransferase: CJ739_2128.
  3-Phospho-D-glycerate <=> 3-Phosphonooxypyruvate. 3-Phospho-D-glycerate + NAD+ <=> 3-Phosphonooxypyruvate + NADH + H+ (R01513, EC 1.1.1.95). Catalysed by D-3-phosphoglycerate dehydrogenase / 2-oxoglutarate reductase: CJ739_1798, CJ739_4027.
  D-Glyceraldehyde 3-phosphate <=> 3-Phospho-D-glycerate. D-Glyceraldehyde 3-phosphate + NADP+ + H2O <=> 3-Phospho-D-glycerate + NADPH + H+ (R01058, EC 1.2.1.9). Catalysed by glyceraldehyde-3-phosphate dehydrogenase (NADP+): CJ739_2101.
  D-Fructose 6-phosphate <=> D-Fructose 1,6-bisphosphate. Diphosphate + D-Fructose 6-phosphate <=> Orthophosphate + D-Fructose 1,6-bisphosphate (R00764, EC 2.7.1.90). Catalysed by ATP-dependent phosphofructokinase / diphosphate-dependent phosphofructokinase: CJ739_3064.
  D-Ribose 5-phosphate <=> 5-Phospho-alpha-D-ribose 1-diphosphate. ATP + D-Ribose 5-phosphate <=> AMP + 5-Phospho-alpha-D-ribose 1-diphosphate (R01049, EC 2.7.6.1). Catalysed by ribose-phosphate pyrophosphokinase: CJ739_1787.
  L-Serine <=> O-Acetyl-L-serine. L-Serine + Acetyl-CoA <=> O-Acetyl-L-serine + CoA (R00586, EC 2.3.1.30). Catalysed by serine O-acetyltransferase: CJ739_157, CJ739_2131, CJ739_3401.
  L-Serine <=> 5,10-Methylenetetrahydromethanopterin. L-Serine + 5,6,7,8-Tetrahydromethanopterin <=> 5,10-Methylenetetrahydromethanopterin + Glycine + H2O (R09099, EC 2.1.2.1). Catalysed by glycine hydroxymethyltransferase: CJ739_3763.
  2-Phospho-D-glycerate <=> 3-Phospho-D-glycerate (R01518, EC 5.4.2.12). Catalysed by 2,3-bisphosphoglycerate-independent phosphoglycerate mutase: CJ739_805.
  alpha-D-Glucose 6-phosphate <=> beta-D-Fructose 6-phosphate (R02740, EC 5.3.1.9). Catalysed by glucose-6-phosphate isomerase: CJ739_1290.
  Homogentisate <=> 4-Maleylacetoacetate. Homogentisate + Oxygen <=> 4-Maleylacetoacetate (R02519, EC 1.13.11.5). Catalysed by homogentisate 1,2-dioxygenase: CJ739_1285.
  3-Fumarylpyruvate <=> Fumarate + Pyruvate. 3-Fumarylpyruvate + H2O <=> Fumarate + Pyruvate (R01085, EC 3.7.1.20). Catalysed by fumarylpyruvate hydrolase: CJ739_3822.
  L-Aspartate 4-semialdehyde <=> (2S,4S)-4-Hydroxy-2,3,4,5-tetrahydrodipicolinate. L-Aspartate 4-semialdehyde + Pyruvate <=> (2S,4S)-4-Hydroxy-2,3,4,5-tetrahydrodipicolinate + H2O (R10147, EC 4.3.3.7). Catalysed by 4-hydroxy-tetrahydrodipicolinate synthase: CJ739_4057.
  3-Hydroxypimeloyl-CoA <=> 3-Oxopimeloyl-CoA. 3-Hydroxypimeloyl-CoA + NAD+ <=> 3-Oxopimeloyl-CoA + NADH + H+ (R05305, EC 1.1.1.35). Catalysed by 3-hydroxyacyl-CoA dehydrogenase: CJ739_408.
  3-Oxopimeloyl-CoA <=> Glutaryl-CoA. 3-Oxopimeloyl-CoA + CoA <=> Glutaryl-CoA + Acetyl-CoA (R05586, EC 2.3.1.16). Catalysed by acetyl-CoA acyltransferase: CJ739_409.
  Ammonia <=> L-Glutamine. ATP + L-Glutamate + Ammonia <=> ADP + Orthophosphate + L-Glutamine (R00253, EC 6.3.1.2). Catalysed by glutamine synthetase: CJ739_2771, CJ739_2772.
  3'-Phosphoadenylyl sulfate <=> Adenylyl sulfate. 3'-Phosphoadenylyl sulfate + H2O <=> Adenylyl sulfate + Orthophosphate (R00508, EC 3.1.3.7). Catalysed by 3'(2'), 5'-bisphosphate nucleotidase: CJ739_188; bifunctional oligoribonuclease and PAP phosphatase NrnA: CJ739_2338.
  O-Succinyl-L-homoserine + Hydrogen sulfide <=> L-Homocysteine + Succinate (R01288, EC 2.5.1.-). Catalysed by O-succinylhomoserine sulfhydrylase: CJ739_2120.
  Thiosulfate <=> Sulfite. Thiosulfate + Cyanide ion <=> Sulfite + Thiocyanate (R01931, EC 2.8.1.1). Catalysed by thiosulfate/3-mercaptopyruvate sulfurtransferase: CJ739_3282.
  UDP-glucose <=> UDP-glucuronate. UDP-glucose + H2O + 2 NAD+ <=> UDP-glucuronate + 2 NADH + 2 H+ (R00286, EC 1.1.1.22). Catalysed by UDPglucose 6-dehydrogenase: CJ739_1488.
  O-Phospho-L-serine <=> L-Serine. O-Phospho-L-serine + H2O <=> L-Serine + Orthophosphate (R00582, EC 3.1.3.3). Catalysed by phosphoserine phosphatase: CJ739_3274.
  (R)-Lactate <=> Pyruvate. (R)-Lactate + NAD+ <=> Pyruvate + NADH + H+ (R00704, EC 1.1.1.28). Catalysed by D-lactate dehydrogenase: CJ739_3178.
  Ethanol <=> Acetaldehyde. Ethanol + NADP+ <=> Acetaldehyde + NADPH + H+ (R00746, EC 1.1.1.2). Catalysed by alcohol/geraniol dehydrogenase (NADP+): CJ739_3821.
  D-Fructose 1-phosphate <=> Glycerone phosphate. D-Fructose 1-phosphate <=> Glycerone phosphate + D-Glyceraldehyde (R02568, EC 4.1.2.13). Catalysed by fructose-bisphosphate aldolase, class II: CJ739_576.
  D-Glucose 1-phosphate <=> alpha-D-Glucose. D-Glucose 1-phosphate + H2O <=> alpha-D-Glucose + Orthophosphate (R00947, EC 3.1.3.10). Catalysed by glucose-1-phosphatase: CJ739_4070.
  alpha-D-Glucose <=> beta-D-Glucose (R01602, EC 5.1.3.3). Catalysed by aldose 1-epimerase: CJ739_1663, CJ739_3753.
  D-Glucose 1-phosphate <=> alpha-D-Glucose 6-phosphate (R00959, EC 5.4.2.2). Catalysed by phosphoglucomutase: CJ739_391.
  D-Glucuronate <=> D-Fructuronate (R01482, EC 5.3.1.12). Catalysed by glucuronate isomerase: CJ739_1085.
  Pyridoxamine <=> Pyridoxal. Pyridoxamine + H2O + Oxygen <=> Pyridoxal + Ammonia + Hydrogen peroxide (R01710, EC 1.4.3.5). Catalysed by pyridoxamine 5'-phosphate oxidase: CJ739_3554.
  Pyridoxine <=> Pyridoxal. Pyridoxine + Oxygen <=> Pyridoxal + Hydrogen peroxide (R01711, EC 1.4.3.5). Catalysed by pyridoxamine 5'-phosphate oxidase: CJ739_3554.
  L-Homoserine <=> O-Phospho-L-homoserine. ATP + L-Homoserine <=> ADP + O-Phospho-L-homoserine (R01771, EC 2.7.1.39). Catalysed by homoserine kinase: CJ739_3521.
  O-Phospho-L-homoserine <=> L-Threonine. O-Phospho-L-homoserine + H2O <=> L-Threonine + Orthophosphate (R01466, EC 4.2.3.1). Catalysed by threonine synthase: CJ739_3523.
  L-Threonine <=> Glycine. L-Threonine <=> Glycine + Acetaldehyde (R00751, EC 4.1.2.48). Catalysed by threonine aldolase: CJ739_3341.
  L-Homoserine <=> L-Aspartate 4-semialdehyde. L-Homoserine + NAD+ <=> L-Aspartate 4-semialdehyde + NADH + H+ (R01773, EC 1.1.1.3). Catalysed by bifunctional aspartokinase / homoserine dehydrogenase 1: CJ739_2119, CJ739_3520.
  L-Homoserine <=> L-Aspartate 4-semialdehyde. L-Homoserine + NADP+ <=> L-Aspartate 4-semialdehyde + NADPH + H+ (R01775, EC 1.1.1.3). Catalysed by bifunctional aspartokinase / homoserine dehydrogenase 1: CJ739_2119, CJ739_3520.
  Pectin <=> Pectate. Pectin + n H2O <=> n Methanol + Pectate (R02362, EC 3.1.1.11). Catalysed by pectinesterase: CJ739_1013, CJ739_1039, CJ739_1050.
  Pectate <=> 4-(4-Deoxy-alpha-D-gluc-4-enuronosyl)-D-galacturonate. Pectate <=> 4-(4-Deoxy-alpha-D-gluc-4-enuronosyl)-D-galacturonate + Pectate (R02361, EC 4.2.2.2). Catalysed by pectate lyase: CJ739_2970.
  4-(4-Deoxy-alpha-D-gluc-4-enuronosyl)-D-galacturonate <=> 5-Dehydro-4-deoxy-D-glucuronate. 4-(4-Deoxy-alpha-D-gluc-4-enuronosyl)-D-galacturonate <=> 2 5-Dehydro-4-deoxy-D-glucuronate (R04382, EC 4.2.2.6). Catalysed by oligogalacturonide lyase: CJ739_1069.
  L-Rhamnose <=> L-Rhamnulose (R02437, EC 5.3.1.14). Catalysed by L-rhamnose isomerase / sugar isomerase: CJ739_3749.
  LL-2,6-Diaminoheptanedioate <=> meso-2,6-Diaminoheptanedioate (R02735, EC 5.1.1.7). Catalysed by diaminopimelate epimerase: CJ739_10.
  meso-2,6-Diaminoheptanedioate <=> L-Lysine. meso-2,6-Diaminoheptanedioate <=> L-Lysine + CO2 (R00451, EC 4.1.1.20). Catalysed by diaminopimelate decarboxylase: CJ739_2816.
  L-Fucose <=> L-Fuculose (R03163, EC 5.3.1.25, 5.3.1.3). Catalysed by L-fucose/D-arabinose isomerase: CJ739_2283.
  L-Fuculose 1-phosphate <=> (S)-Lactaldehyde + Glycerone phosphate. L-Fuculose 1-phosphate <=> Glycerone phosphate + (S)-Lactaldehyde (R02262, EC 4.1.2.17). Catalysed by L-fuculose-phosphate aldolase: CJ739_3751.
  D-Allose 6-phosphate <=> D-Allulose 6-phosphate (R09030, EC 5.3.1.6). Catalysed by ribose 5-phosphate isomerase B: CJ739_1537.
  Geraniol <=> Geranial. Geraniol + NADP+ <=> Geranial + NADPH + H+ (R03581, EC 1.1.1.183). Catalysed by alcohol/geraniol dehydrogenase (NADP+): CJ739_3821.
  3-Hydroxy-3-(4-methylpent-3-en-1-yl)glutaryl-CoA <=> 7-Methyl-3-oxo-6-octenoyl-CoA. 3-Hydroxy-3-(4-methylpent-3-en-1-yl)glutaryl-CoA <=> 7-Methyl-3-oxo-6-octenoyl-CoA + Acetate (R08090, EC 4.1.3.4). Catalysed by hydroxymethylglutaryl-CoA lyase: CJ739_2868.
  7-Methyl-3-oxo-6-octenoyl-CoA <=> 5-Methylhex-4-enoyl-CoA + Acetyl-CoA. 7-Methyl-3-oxo-6-octenoyl-CoA + CoA <=> 5-Methylhex-4-enoyl-CoA + Acetyl-CoA (R08091, EC 2.3.1.16). Catalysed by acetyl-CoA acyltransferase: CJ739_409.
  5-Methyl-3-oxo-4-hexenoyl-CoA <=> 3-Methylcrotonyl-CoA. 5-Methyl-3-oxo-4-hexenoyl-CoA + CoA <=> 3-Methylcrotonyl-CoA + Acetyl-CoA (R08095, EC 2.3.1.16). Catalysed by acetyl-CoA acyltransferase: CJ739_409.
  O-Phospho-L-serine <=> 3-Phosphonooxypyruvate. O-Phospho-L-serine + 2-Oxoglutarate <=> 3-Phosphonooxypyruvate + L-Glutamate (R04173, EC 2.6.1.52). Catalysed by phosphoserine aminotransferase: CJ739_4026.
  2,3,4,5-Tetrahydrodipicolinate <=> (2S,4S)-4-Hydroxy-2,3,4,5-tetrahydrodipicolinate. 2,3,4,5-Tetrahydrodipicolinate + NAD+ + H2O <=> (2S,4S)-4-Hydroxy-2,3,4,5-tetrahydrodipicolinate + NADH + H+ (R04198, EC 1.17.1.8). Catalysed by 4-hydroxy-tetrahydrodipicolinate reductase: CJ739_2356.
  2,3,4,5-Tetrahydrodipicolinate <=> (2S,4S)-4-Hydroxy-2,3,4,5-tetrahydrodipicolinate. 2,3,4,5-Tetrahydrodipicolinate + NADP+ + H2O <=> (2S,4S)-4-Hydroxy-2,3,4,5-tetrahydrodipicolinate + NADPH + H+ (R04199, EC 1.17.1.8). Catalysed by 4-hydroxy-tetrahydrodipicolinate reductase: CJ739_2356.
  Protoanemonin <=> cis-Acetylacrylate. Protoanemonin + H2O <=> cis-Acetylacrylate (R05510, EC 3.1.1.45). Catalysed by carboxymethylenebutenolidase: CJ739_514.
  2,3,4,5-Tetrahydrodipicolinate <=> N-Succinyl-2-L-amino-6-oxoheptanedioate. Succinyl-CoA + 2,3,4,5-Tetrahydrodipicolinate + H2O <=> CoA + N-Succinyl-2-L-amino-6-oxoheptanedioate (R04365, EC 2.3.1.117). Catalysed by 2,3,4,5-tetrahydropyridine-2,6-dicarboxylate N-succinyltransferase: CJ739_2839.
  N-Succinyl-LL-2,6-diaminoheptanedioate <=> N-Succinyl-2-L-amino-6-oxoheptanedioate. N-Succinyl-LL-2,6-diaminoheptanedioate + 2-Oxoglutarate <=> N-Succinyl-2-L-amino-6-oxoheptanedioate + L-Glutamate (R04475, EC 2.6.1.17). Catalysed by acetylornithine/N-succinyldiaminopimelate aminotransferase: CJ739_2106, CJ739_2899.
  cis-4-Carboxymethylenebut-2-en-4-olide <=> 2-Maleylacetate. cis-4-Carboxymethylenebut-2-en-4-olide + H2O <=> 2-Maleylacetate (R03893, EC 3.1.1.45). Catalysed by carboxymethylenebutenolidase: CJ739_514.
  Chloroacetaldehyde <=> Chloroacetic acid. Chloroacetaldehyde + NAD+ + H2O <=> Chloroacetic acid + NADH + H+ (R05286, EC 1.2.1.3). Catalysed by aldehyde dehydrogenase (NAD+): CJ739_3644.
  trans-3-Chloroallyl aldehyde <=> trans-3-Chloroacrylic acid. trans-3-Chloroallyl aldehyde + H2O <=> trans-3-Chloroacrylic acid + 2 H+ (R05237, EC 1.2.1.3). Catalysed by aldehyde dehydrogenase (NAD+): CJ739_3644.
  cis-3-Chloroallyl aldehyde <=> cis-3-Chloroacrylic acid. cis-3-Chloroallyl aldehyde + H2O <=> cis-3-Chloroacrylic acid + 2 H+ (R05238, EC 1.2.1.3). Catalysed by aldehyde dehydrogenase (NAD+): CJ739_3644.
  Benzoylacetyl-CoA <=> Benzoyl-CoA. Benzoylacetyl-CoA + CoA <=> Benzoyl-CoA + Acetyl-CoA (R05506, EC 2.3.1.16). Catalysed by acetyl-CoA acyltransferase: CJ739_409.
  cis-2-Chloro-4-carboxymethylenebut-2-en-1,4-olide <=> 2-Chloromaleylacetate. cis-2-Chloro-4-carboxymethylenebut-2-en-1,4-olide + H2O <=> 2-Chloromaleylacetate (R05511, EC 3.1.1.45). Catalysed by carboxymethylenebutenolidase: CJ739_514.
  trans-4-Carboxymethylenebut-2-en-4-olide <=> 2-Maleylacetate. trans-4-Carboxymethylenebut-2-en-4-olide + H2O <=> 2-Maleylacetate (R06838, EC 3.1.1.45). Catalysed by carboxymethylenebutenolidase: CJ739_514.
  D-Mannonate <=> 2-Dehydro-3-deoxy-D-gluconate. D-Mannonate <=> 2-Dehydro-3-deoxy-D-gluconate + H2O (R05606, EC 4.2.1.8). Catalysed by mannonate dehydratase: CJ739_3746.
  2,5-Dichloro-carboxymethylenebut-2-en-4-olide <=> 2,5-Dichloro-4-oxohex-2-enedioate. 2,5-Dichloro-carboxymethylenebut-2-en-4-olide + H2O <=> 2,5-Dichloro-4-oxohex-2-enedioate (R06835, EC 3.1.1.45). Catalysed by carboxymethylenebutenolidase: CJ739_514.
  Nerol <=> cis-Citral. Nerol + NADP+ <=> cis-Citral + NADPH + H+ (R08083, EC 1.1.1.183). Catalysed by alcohol/geraniol dehydrogenase (NADP+): CJ739_3821.
  5-Fluoromuconolactone <=> 2-Maleylacetate. 5-Fluoromuconolactone + H2O <=> 2-Maleylacetate + Hydrofluoric acid (R08120, EC 3.1.1.45). Catalysed by carboxymethylenebutenolidase: CJ739_514.
  4-Fluoromuconolactone <=> 2-Maleylacetate. 4-Fluoromuconolactone + H2O <=> 2-Maleylacetate + Hydrofluoric acid (R08121, EC 3.1.1.45). Catalysed by carboxymethylenebutenolidase: CJ739_514.
  L-Fucono-1,5-lactone <=> L-Fuconate. L-Fucono-1,5-lactone + H2O <=> L-Fuconate (R10689, EC 3.1.1.120). Catalysed by L-fucono-1,5-lactonase: CJ739_936.
  2,3,5-Trichlorodienelactone <=> 2,3,5-Trichloromaleylacetate. 2,3,5-Trichlorodienelactone + H2O <=> 2,3,5-Trichloromaleylacetate (R09136, EC 3.1.1.45). Catalysed by carboxymethylenebutenolidase: CJ739_514.
  3-Chloro-2-methyldienelactone <=> 3-Chloro-2-methylmaleylacetate. 3-Chloro-2-methyldienelactone + H2O <=> 3-Chloro-2-methylmaleylacetate (R09220, EC 3.1.1.45). Catalysed by carboxymethylenebutenolidase: CJ739_514.
  2-Chloro-5-methyl-cis-dienelactone <=> 2-Chloro-5-methylmaleylacetate. 2-Chloro-5-methyl-cis-dienelactone + H2O <=> 2-Chloro-5-methylmaleylacetate (R09222, EC 3.1.1.45). Catalysed by carboxymethylenebutenolidase: CJ739_514.
  beta-L-Fucopyranose <=> L-Fucono-1,5-lactone. beta-L-Fucopyranose + NADP+ <=> L-Fucono-1,5-lactone + NADPH + H+ (R13105, EC 1.1.1.435). Catalysed by L-fucose dehydrogenase: CJ739_935.
  3,24-Dioxocholest-4-en-26-oyl-CoA <=> 3-Oxochol-4-en-24-oyl-CoA. 3,24-Dioxocholest-4-en-26-oyl-CoA + CoA <=> 3-Oxochol-4-en-24-oyl-CoA + Propanoyl-CoA (R13467, EC 2.3.1.16). Catalysed by acetyl-CoA acyltransferase: CJ739_409.
  3,22-Dioxochol-4-en-24-oyl-CoA <=> 3-Oxopregnene-20-carboxyl-CoA. 3,22-Dioxochol-4-en-24-oyl-CoA + CoA <=> 3-Oxopregnene-20-carboxyl-CoA + Acetyl-CoA (R13471, EC 2.3.1.16). Catalysed by acetyl-CoA acyltransferase: CJ739_409.
  3-[(3aS,4S,5R,7aS)-5-Hydroxy-7a-methyl-1-oxooctahydro-1H-inden-4-yl]-3-oxopropanoyl-CoA <=> (3aS,4S,5R,7aS)-5-Hydroxy-7a-methyl-1-oxooctahydro-1H-indene-4-carboxyl-CoA + Acetyl-CoA. 3-[(3aS,4S,5R,7aS)-5-Hydroxy-7a-methyl-1-oxooctahydro-1H-inden-4-yl]-3-oxopropanoyl-CoA + CoA <=> (3aS,4S,5R,7aS)-5-Hydroxy-7a-methyl-1-oxooctahydro-1H-indene-4-carboxyl-CoA + Acetyl-CoA (R13479, EC 2.3.1.16). Catalysed by acetyl-CoA acyltransferase: CJ739_409.
  9-Carboxy-6-methyl-3,7-dioxononanoyl-CoA <=> 7-Carboxy-4-methyl-5-oxoheptanoyl-CoA. 9-Carboxy-6-methyl-3,7-dioxononanoyl-CoA + CoA <=> 7-Carboxy-4-methyl-5-oxoheptanoyl-CoA + Acetyl-CoA (R13483, EC 2.3.1.16). Catalysed by acetyl-CoA acyltransferase: CJ739_409.

Other genes on the map:
  CJ739_3742: 4-deoxy-L-threo-5-hexosulose-uronate ketol-isomerase [K01815; EC 5.3.1.17]
  CJ739_3057: Bacilysin biosynthesis protein BacB [K26933; EC 4.2.99.25]
  CJ739_3061: Cupin domain protein [K26933; EC 4.2.99.25]
  CJ739_933: L-fucose mutarotase [K29028; EC 5.1.3.29]

Modules complete in this genome:
  Pentose phosphate pathway, non-oxidative phase, fructose-6P => ribose-5P (M00007)
  Assimilatory sulfate reduction, sulfate => H2S (M00176)
  Galacturonate degradation, bacteria, galacturonate => pyruvate + glyceraldehyde-3P (M00631)
  Phosphate acetyltransferase-acetate kinase pathway, acetyl-CoA => acetate (M00579)
  CAM (Crassulacean acid metabolism), dark (M00168)
  CAM (Crassulacean acid metabolism), light (M00169)
